Clostridium_acetobutylicum_ATCC_824_SEED_model (yw595/SEED): n-Phenylalkanoic acid degradation
Organism: Clostridium acetobutylicum ATCC 824
5 reactions and 1 gene.

1. myristoyl-CoA:acetylCoA C-myristoyltransferase, EC 2.3.1.16
   Acetyl-CoA + Myristoyl-CoA ⇌ CoA + 3-Oxopalmitoyl-CoA  (cytosol)
   Genes: peg.3005

2. Hexanoyl-CoA:acetyl-CoA C-acyltransferase, EC 2.3.1.16
   Acetyl-CoA + Hexanoyl-CoA ⇌ CoA + 3-Oxooctanoyl-CoA  (cytosol)
   Genes: peg.3005

3. Decanoyl-CoA:acetyl-CoA C-acyltransferase, EC 2.3.1.16
   Acetyl-CoA + Decanoyl-CoA ⇌ CoA + 3-Oxododecanoyl-CoA  (cytosol)
   Genes: peg.3005

4. Lauroyl-CoA:acetyl-CoA C-acyltransferase, EC 2.3.1.16
   Acetyl-CoA + Lauroyl-CoA ⇌ CoA + 3-Oxotetradecanoyl-CoA  (cytosol)
   Genes: peg.3005

5. Octanoyl-CoA:acetyl-CoA C-acyltransferase, EC 2.3.1.16
   Acetyl-CoA + Octanoyl-CoA ⇌ CoA + 3-Oxodecanoyl-CoA  (cytosol)
   Genes: peg.3005